Histidine metabolism in an organism or community that the file does not name
Subsystem of SRR9274767.asm1 (Gibbons-Lab/2021_microbiome_course_data), a genome-scale metabolic model of an organism or community that the file does not name. It holds 18 reactions and 12 genes.
The model file names no subsystems; reactions are grouped by the subsystem or pathway that their identifiers have in BiGG, VMH, KEGG or MetaCyc, so a group may be only a fragment of its pathway.

reaction | equation | compartment | EC | gene rule | PMID
N-Formyl-L-glutamate amidohydrolase | N-Formyl-L-glutamate + H2O -> Formate + L-Glutamate + H+ | cytosol | 3.5.1.68 | - | -
Histidinol-phosphate transaminase | L-Glutamate + 3-(Imidazol-4-yl)-2-oxopropyl phosphate -> 2-Oxoglutarate + L-Histidinol phosphate | cytosol | 2.6.1.9 | k141_2655_2 | -
Histidinol-phosphatase | H2O + L-Histidinol phosphate -> L-Histidinol + Phosphate | cytosol | 3.1.3.15 | k141_2216_1 | -
Histidinol dehydrogenase, cytosol | H2O + L-Histidinol + 2 NAD+ -> 3 H+ + L-Histidine + 2 NADH | cytosol | 1.1.1.23 | k141_2655_1 | -
Histidase r | L-Histidine -> Ammonium + Urocanate | cytosol | 4.3.1.3 | k141_777_8 | -
Urocanase | H2O + Urocanate -> 4-Imidazolone-5-propanoate | cytosol | 4.2.1.49 | k141_777_4 | -
Imidazolonepropionase | 4-Imidazolone-5-propanoate + H2O -> N-Formimidoyl-L-glutamate | cytosol | 3.5.2.7 | k141_777_6 | -
Formimidoyltransferase cyclodeaminase | N-Formimidoyl-L-glutamate + 5,6,7,8-Tetrahydrofolate -> 5-Formiminotetrahydrofolate + L-Glutamate | cytosol | 2.1.2.5, 4.3.1.4 | k141_777_5 | -
Histidinol dehydrogenase | H2O + L-Histidinol + 2 NAD+ -> 3 H+ + L-Histidine + 2 NADH | cytosol | 1.1.1.23 | k141_106_2 or k141_2655_1 | -
Histidinol dehydrogenase step (Histidinal forming) | L-Histidinol + NAD+ <-> H+ + L-histidinal + NADH | cytosol | - | k141_2655_1 | -
Histidinol dehydrogenase (histidine forming) | H2O + L-histidinal + NAD+ -> 2 H+ + L-Histidine + NADH | cytosol | - | k141_2655_1 | -
Phosphoribosylpyrophosphate synthetase | ATP + Alpha-D-Ribose 5-phosphate <-> AMP + H+ + 5-Phospho-alpha-D-ribose 1-diphosphate | cytosol | 2.7.6.1 | k141_3091_1 | -
ATP phosphoribosyltransferase | ATP + 5-Phospho-alpha-D-ribose 1-diphosphate -> Diphosphate + 1-(5-Phosphoribosyl)-ATP | cytosol | 2.4.2.17 | k141_106_1 | -
Phosphoribosyl-ATP pyrophosphatase | H2O + 1-(5-Phosphoribosyl)-ATP -> H+ + Diphosphate + 1-(5-Phosphoribosyl)-AMP | cytosol | 3.6.1.31 | k141_2655_1 or k141_2993_2 | -
Phosphoribosyl-AMP cyclohydrolase | H2O + 1-(5-Phosphoribosyl)-AMP -> 1-(5-Phosphoribosyl)-5-[(5-phosphoribosylamino)methylideneamino]imidazole-4-carboxamide | cytosol | 3.5.4.19 | k141_2655_1 or k141_2993_2 | -
1-(5-phosphoribosyl)-5-[(5-phosphoribosylamino)methylideneamino)imidazole-4-carboxamide isomerase | 1-(5-Phosphoribosyl)-5-[(5-phosphoribosylamino)methylideneamino]imidazole-4-carboxamide <-> 5-[(5-phospho-1-deoxyribulos-1-ylamino)methylideneamino]-1-(5-phosphoribosyl)imidazole-4-carboxamide | cytosol | 5.3.1.16 | - | -
Imidazole-glycerol-3-phosphate synthase | L-Glutamine + 5-[(5-phospho-1-deoxyribulos-1-ylamino)methylideneamino]-1-(5-phosphoribosyl)imidazole-4-carboxamide -> 5-Amino-1-(5-Phospho-D-ribosyl)imidazole-4-carboxamide + D-erythro-1-(Imidazol-4-yl)glycerol 3-phosphate + L-Glutamate + H+ | cytosol | 2.4.2.-, 4.1.3.- | k141_2993_3 | -
Imidazoleglycerol-phosphate dehydratase | D-erythro-1-(Imidazol-4-yl)glycerol 3-phosphate -> H2O + 3-(Imidazol-4-yl)-2-oxopropyl phosphate | cytosol | 4.2.1.19 | k141_2216_1 | -